# Phospholipid Biosynthesis CL(10:0/16:1(11Z)/16:1(11Z)/26:0) (PW756910)

Organism: Escherichia coli
Category: Metabolic

## Description
Phospholipids are membrane components in E. coli. The major phospholipids of E. coli are phosphatidylethanolamine, phosphatidylglycerol and cardiolipin. All phospholipids contain sn-glycerol-3-phosphate esterified with fatty acids at the sn-1 and sn-2 positions. The reaction starts from a glycerone phosphate (dihydroxyacetone phosphate) produced in glycolysis. The glycerone phosphate is transformed to a sn-glycerol 3-phosphate (glycerol 3 phosphate) by NADPH driven glycerol-3-phosphate dehydrogenase. Sn-glycerol 3-phosphate is transformed to a 1-acyl-sn-glycerol 3-phosphate(1-oleyl-2-lyso-phosphatidate , 1-palmitoylglycerol 3-phosphate , 1-stearoyl-sn-glycerol 3-phosphate). This can be achieve by a sn-glycerol-3-phosphate 1-0-acyltransferase that interacts either with a long-chain acyl-CoA or with an acyl-[acp]. The 1-acyl-sn-glycerol 3-phosphate is transformed into a 1,2-diacyl-sn-glycerol 3-phosphate through a 1-acylglycerol-3-phosphate O-acyltransferase. This compound is then converted into a CPD-diacylglycerol through a CTP (phosphatidate cytididyltransferase. CPD-diacylglycerol can be transformed either to a L-1-phosphatidylserine or a L-1-phosphatidylglycerol-phosphate through a phosphatidylserine synthase or a phosphatidylglycerophosphate synthase respectively. The L-1-phosphatidylserine transforms into L-1-phosphatidylethanolamine through a phosphatidylserine decarboxylase, o the other hand L-1-phosphatidylglycerol-phosphate gets transformed into a L-1-phosphatidyl-glycerol through a phosphatidylglycerophosphatase. These 2 products combines produce a cardiolipin and a ethanolamine. The L-1 phosphatidyl-glycerol can also interact with cardiolipin synthase resulting in a glycerol and a cardiolipin.

## References
PMID 26443744